N-Glycan biosynthesis in Yarrowia lipolytica
Subsystem of Genome-scale model of Yarrowia lipolytica W29 (yhong075-sketch/iyali26_gem), a genome-scale metabolic model of Yarrowia lipolytica. It holds 11 reactions and 20 genes.

reaction | equation | compartment | EC | gene rule | PMID
alpha 1,2-mannosyltransferase | beta-D-mannosyldiacetylchitobiosyldiphosphodolichol + GDP-alpha-D-mannose -> alpha-D-mannosyl-beta-D-mannosyldiacetylchitobiosyldiphosphodolichol + GDP + H+_p+1 | Golgi apparatus | 2.4.1.132, 2.4.1.131, 2.4.1.257 | COBRAProtein159 [YALI1E37764g] or COBRAProtein157 [YALI1D11015g] or COBRAProtein155 [YALI1A06229g] or YALI1_B02637g [YALI1B02637g] or YALI1_E02413g [YALI1E02413g] or YALI1_F33246g [YALI1F33246g] | -
beta-1,4 mannosyltransferase | GDP-alpha-D-mannose + N,N'-diacetylchitobiosyldiphosphodolichol -> GDP + beta-D-mannosyldiacetylchitobiosyldiphosphodolichol | cytoplasm | 2.4.1.142 | COBRAProtein209 [YALI1E40471g] | -
dolichol kinase | CTP + dolichol -> H+_p+1 + CDP + dolichyl phosphate | cytoplasm | 2.7.1.108 | YALI1_E22718g [YALI1E22718g] | -
dolichyl-phosphate D-mannosyltransferase | GDP-alpha-D-mannose [cytoplasm] + dolichyl phosphate [cytoplasm] -> GDP [cytoplasm] + dolichyl D-mannosyl phosphate [endoplasmic reticulum] | several | 2.4.1.83, 2.4.1.-, 2.4.1.32 | YALI1_D08050g [YALI1D08050g] and YALI1_B07538g [YALI1B07538g] and COBRAProtein288 [YALI1A19526g] | -
dolichyl-phosphate-mannose--protein mannosyltransferase | dolichyl D-mannosyl phosphate -> H+_p+1 + dolichyl phosphate + mannan | endoplasmic reticulum | 2.4.1.109 | YALI1_C32184g [YALI1C32184g] or COBRAProtein292 [YALI1E07121g] or YALI1_E18121g [YALI1E18121g] or YALI1_D13201g [YALI1D13201g] | -
GDPmannose:dolichyl-phosphate O-beta-D-mannosyltransferase | dolichyl phosphate + GDP-mannose -> dolichyl D-mannosyl phosphate + GDP | endoplasmic reticulum | 2.4.1.83 | YALI1_D08050g [YALI1D08050g] and YALI1_B07538g [YALI1B07538g] and COBRAProtein288 [YALI1A19526g] | -
UDP-N-Acetyl-D-glucosamine:dolichyl-phosphate N-Acetyl-D-glucosamine phosphotransferase | dolichyl phosphate + UDP-N-acetyl-D-glucosamine <-> UMP + N-acetyl-D-glucosaminyldiphosphodolichol | endoplasmic reticulum | 2.7.8.15 | YALI1_B21618g [YALI1B21618g] | -
UDP-N-Acetyl-D-glucosamine:N-acetyl-D-glucosaminyl diphosphodolichol N-acetyl-D-glucosaminyltransferase | UDP-N-acetyl-D-glucosamine + N-acetyl-D-glucosaminyldiphosphodolichol -> UDP + N,N-diacetylrhitobiosyldiphosphodolichol | endoplasmic reticulum | 2.4.1.141 | COBRAProtein1015 [YALI1B15180g] or YALI1_E39395g [YALI1E39395g] | -
UDPglucose:dolichyl-phosphate beta-D-glucosyltransferase | dolichyl phosphate + UDP-glucose <-> UDP + Dolichyl beta-D-glucosyl phosphate | endoplasmic reticulum | 2.4.1.117 | YALI1_D07696g [YALI1D07696g] | -
Dolichyl-diphosphate phosphohydrolase | H2O + Dolichyl diphosphate -> 3 H+_p+1 + phosphate + dolichyl phosphate | cytoplasm | 3.6.1.43 | YALI1_D26639g [YALI1D26639g] | -
Dolichyl-diphosphate phosphohydrolase | H2O + Dolichyl diphosphate -> 3 H+_p+1 + dolichyl phosphate + phosphate | endoplasmic reticulum | 3.6.1.43 | YALI1_D26639g [YALI1D26639g] | -